Pentose phosphate pathway - Saccharolobus islandicus M.16.4
KEGG pathway sid00030
Organism: Saccharolobus islandicus M.16.4 (Prokaryotes > Archaea > Thermoproteota > Saccharolobus)
Projected from a reference pathway through KEGG orthologs, so not all of it need apply to this organism.
Class: Metabolism > Carbohydrate metabolism

The pentose phosphate pathway is a process of glucose turnover that produces NADPH as reducing equivalents and pentoses as essential parts of nucleotides. There are two different phases in the pathway. One is irreversible oxidative phase in which glucose-6P is converted to ribulose-5P by oxidative decarboxylation, and NADPH is generated. The other is reversible non-oxidative phase in which phosphorylated sugars are interconverted to generate xylulose-5P, ribulose-5P, and ribose-5P. Phosphoribosyl pyrophosphate (PRPP) formed from ribose-5P is an activated compound used in the biosynthesis of histidine and purine/pyrimidine nucleotides. This pathway map also shows the Entner-Doudoroff pathway where 6-P-gluconate is dehydrated and then cleaved into pyruvate and glyceraldehyde-3P.

[Semi-phosphorylative Entner-Doudoroff pathway, gluconate/galactonate => glycerate-3P (module M00633, complete in this genome)]
1. D-Gluconic acid => 2-Dehydro-3-deoxy-D-gluconate. D-Gluconic acid <=> 2-Dehydro-3-deoxy-D-gluconate + H2O (R01538, EC 4.2.1.140). Catalysed by gluconate/galactonate dehydratase: M164_2165, M164_2634.
2. 2-Dehydro-3-deoxy-D-gluconate => 2-Dehydro-3-deoxy-6-phospho-D-gluconate. ATP + 2-Dehydro-3-deoxy-D-gluconate <=> ADP + 2-Dehydro-3-deoxy-6-phospho-D-gluconate (R01541, EC 2.7.1.178). Catalysed by 2-dehydro-3-deoxyglucono/galactono-kinase: M164_2167.
3. 2-Dehydro-3-deoxy-6-phospho-D-gluconate <=> D-Glyceraldehyde 3-phosphate + Pyruvate (R05605, EC 4.1.2.55). Catalysed by 2-dehydro-3-deoxy-phosphogluconate/2-dehydro-3-deoxy-6-phosphogalactonate aldolase: M164_2166.
4. New starting compound: D-Galactonate => 2-Dehydro-3-deoxy-D-galactonate. D-Galactonate <=> 2-Dehydro-3-deoxy-D-galactonate + H2O (R03033, EC 4.2.1.140). Catalysed by gluconate/galactonate dehydratase: M164_2165, M164_2634.
5. 2-Dehydro-3-deoxy-D-galactonate => 2-Dehydro-3-deoxy-6-phospho-D-galactonate. ATP + 2-Dehydro-3-deoxy-D-galactonate <=> ADP + 2-Dehydro-3-deoxy-6-phospho-D-galactonate (R03387, EC 2.7.1.178). Catalysed by 2-dehydro-3-deoxyglucono/galactono-kinase: M164_2167.
6. 2-Dehydro-3-deoxy-6-phospho-D-galactonate => D-Glyceraldehyde 3-phosphate. 2-Dehydro-3-deoxy-6-phospho-D-galactonate <=> Pyruvate + D-Glyceraldehyde 3-phosphate (R01064, EC 4.1.2.55). Catalysed by 2-dehydro-3-deoxy-phosphogluconate/2-dehydro-3-deoxy-6-phosphogalactonate aldolase: M164_2166.
7. D-Glyceraldehyde 3-phosphate => 3-Phospho-D-glycerate. D-Glyceraldehyde 3-phosphate + NADP+ + H2O <=> 3-Phospho-D-glycerate + NADPH + H+ (R01058, EC 1.2.1.90). Catalysed by glyceraldehyde-3-phosphate dehydrogenase [NAD(P)+]: M164_2168. Alternatively: D-Glyceraldehyde 3-phosphate + NAD+ + H2O <=> 3-Phospho-D-glycerate + NADH + H+ (R10860, EC 1.2.1.90). Catalysed by glyceraldehyde-3-phosphate dehydrogenase [NAD(P)+]: M164_2168.

[Non-phosphorylative Entner-Doudoroff pathway, gluconate/galactonate => glycerate (module M00309, complete in this genome)]
1. D-Gluconic acid => 2-Dehydro-3-deoxy-D-gluconate. Reaction R01538 (M164_2165, M164_2634), as in step 1 of module M00633.
2. 2-Dehydro-3-deoxy-D-gluconate <=> D-Glyceraldehyde + Pyruvate (R08570, EC 4.1.2.55). Catalysed by 2-dehydro-3-deoxy-phosphogluconate/2-dehydro-3-deoxy-6-phosphogalactonate aldolase: M164_2166.
3. New starting compound: D-Galactonate => 2-Dehydro-3-deoxy-D-galactonate. Reaction R03033 (M164_2165, M164_2634), as in step 4 of module M00633.
4. 2-Dehydro-3-deoxy-D-galactonate => D-Glyceraldehyde + Pyruvate. 2-Dehydro-3-deoxy-D-galactonate <=> Pyruvate + D-Glyceraldehyde (R10616, EC 4.1.2.55). Catalysed by 2-dehydro-3-deoxy-phosphogluconate/2-dehydro-3-deoxy-6-phosphogalactonate aldolase: M164_2166.
5. D-Glyceraldehyde => D-Glycerate. D-Glyceraldehyde + H2O + Acceptor <=> D-Glycerate + Reduced acceptor (R10324, EC 1.2.99.8). Catalysed by glyceraldehyde dehydrogenase large subunit: M164_2658; glyceraldehyde dehydrogenase medium subunit: M164_2660; glyceraldehyde dehydrogenase small subunit: M164_2659.

[Pentose phosphate pathway, archaea, fructose-6P => ribose-5P (module M00580, complete in this genome)]
1. D-Fructose 6-phosphate <=> D-arabino-Hex-3-ulose 6-phosphate. D-arabino-Hex-3-ulose 6-phosphate <=> D-Fructose 6-phosphate (R05339, EC 5.3.1.27). Catalysed by 6-phospho-3-hexuloisomerase: M164_1993.
2. D-arabino-Hex-3-ulose 6-phosphate <=> D-Ribulose 5-phosphate. D-Ribulose 5-phosphate + Formaldehyde <=> D-arabino-Hex-3-ulose 6-phosphate (R05338, EC 4.1.2.43). Catalysed by 3-hexulose-6-phosphate synthase: M164_1939.
3. D-Ribulose 5-phosphate <=> D-Ribose 5-phosphate. D-Ribose 5-phosphate <=> D-Ribulose 5-phosphate (R01056, EC 5.3.1.6). Catalysed by ribose 5-phosphate isomerase A: M164_1228.

[Pentose phosphate pathway, non-oxidative phase, fructose-6P => ribose-5P (module M00007, partly present)]
1. D-Fructose 6-phosphate + D-Glyceraldehyde 3-phosphate <=> D-Erythrose 4-phosphate + D-Xylulose 5-phosphate (R01067, EC 2.2.1.1). Catalysed by transketolase: M164_1848, M164_1849.
2. D-Erythrose 4-phosphate + D-Fructose 6-phosphate <=> Sedoheptulose 7-phosphate + D-Glyceraldehyde 3-phosphate. Reaction R08575. No gene is listed for this step.
3. Sedoheptulose 7-phosphate + D-Glyceraldehyde 3-phosphate <=> D-Ribose 5-phosphate + D-Xylulose 5-phosphate (R01641, EC 2.2.1.1). Catalysed by transketolase: M164_1848, M164_1849.
4. D-Xylulose 5-phosphate <=> D-Ribulose 5-phosphate. Reaction R01529. No gene is listed for this step.
5. D-Ribulose 5-phosphate <=> D-Ribose 5-phosphate. Reaction R01056 (M164_1228), as in step 3 of module M00580.

[Further reactions]
- D-Fructose 6-phosphate <=> alpha-D-Glucose 6-phosphate. alpha-D-Glucose 6-phosphate <=> D-Fructose 6-phosphate (R13199, EC 5.3.1.9). Catalysed by glucose/mannose-6-phosphate isomerase: M164_0092.
- alpha-D-Glucose 6-phosphate <=> beta-D-Glucose 6-phosphate (R02739, EC 5.3.1.9). Catalysed by glucose/mannose-6-phosphate isomerase: M164_0092.
- D-Fructose 1,6-bisphosphate <=> D-Glyceraldehyde 3-phosphate. D-Fructose 1,6-bisphosphate <=> Glycerone phosphate + D-Glyceraldehyde 3-phosphate (R01068, EC 4.1.2.13). Catalysed by fructose 1,6-bisphosphate aldolase/phosphatase: M164_1862; fructose-bisphosphate aldolase, class I: M164_2142.
- D-Ribose 5-phosphate <=> 5-Phospho-alpha-D-ribose 1-diphosphate. ATP + D-Ribose 5-phosphate <=> AMP + 5-Phospho-alpha-D-ribose 1-diphosphate (R01049, EC 2.7.6.1). Catalysed by ribose-phosphate pyrophosphokinase: M164_1165.
- D-Fructose 1,6-bisphosphate => D-Fructose 6-phosphate. D-Fructose 1,6-bisphosphate + H2O <=> D-Fructose 6-phosphate + Orthophosphate (R00762, EC 3.1.3.11). Catalysed by fructose 1,6-bisphosphate aldolase/phosphatase: M164_1862.
- alpha-D-Glucose 6-phosphate <=> beta-D-Fructose 6-phosphate (R02740, EC 5.3.1.9). Catalysed by glucose/mannose-6-phosphate isomerase: M164_0092.
- D-Glycerate => 2-Phospho-D-glycerate. D-Glycerate + ATP <=> 2-Phospho-D-glycerate + ADP (R08572, EC 2.7.1.165). Catalysed by glycerate 2-kinase: M164_1468.
- D-Ribose <=> D-Ribose 5-phosphate. ATP + D-Ribose <=> ADP + D-Ribose 5-phosphate (R01051, EC 2.7.1.15). Catalysed by ribokinase: M164_2117, M164_0256.
- alpha-D-Ribose 1-phosphate <=> D-Ribose 5-phosphate (R01057, EC 5.4.2.2). Catalysed by phosphomannomutase / phosphoglucomutase: M164_1935.
- beta-D-Glucose <=> D-Glucono-1,5-lactone. beta-D-Glucose + NAD+ <=> D-Glucono-1,5-lactone + NADH + H+ (R01520, EC 1.1.1.47). Catalysed by glucose 1-dehydrogenase: M164_2635.
- beta-D-Glucose <=> D-Glucono-1,5-lactone. beta-D-Glucose + NADP+ <=> D-Glucono-1,5-lactone + NADPH + H+ (R01521, EC 1.1.1.47). Catalysed by glucose 1-dehydrogenase: M164_2635.
- Deoxyribose <=> 2-Deoxy-D-ribose 5-phosphate. 2-Deoxy-D-ribose 5-phosphate + ADP <=> Deoxyribose + ATP (R02750, EC 2.7.1.15). Catalysed by ribokinase: M164_2117, M164_0256.
- D-Glucose => D-Glucono-1,5-lactone. D-Glucose + NADP+ <=> D-Glucono-1,5-lactone + NADPH + H+ (R07147, EC 1.1.1.359). Catalysed by aldose 1-dehydrogenase [NAD(P)+]: M164_2317, M164_2360, M164_2160.

[Compounds on the reference map, across all species]
Pyruvate; D-Glucose; D-Fructose 6-phosphate; D-Ribose 5-phosphate; D-Glyceraldehyde 3-phosphate; 5-Phospho-alpha-D-ribose 1-diphosphate; D-Ribose; 3-Phospho-D-glycerate; D-Glucono-1,5-lactone; D-Ribulose 5-phosphate; 2-Dehydro-3-deoxy-D-gluconate; beta-D-Glucose; D-Xylulose 5-phosphate; D-Gluconic acid; D-Glycerate; D-Erythrose 4-phosphate; 6-Phospho-D-gluconate; D-Fructose 1,6-bisphosphate; D-Glyceraldehyde; alpha-D-Ribose 1-phosphate; 2-Phospho-D-glycerate; alpha-D-Glucose 6-phosphate; 2-Deoxy-D-ribose 1-phosphate; 2-Deoxy-D-ribose 5-phosphate; D-Ribose 1,5-bisphosphate; beta-D-Glucose 6-phosphate; D-Ribulose 1,5-bisphosphate; 6-Phospho-2-dehydro-D-gluconate; D-Glucono-1,5-lactone 6-phosphate; Deoxyribose; Sedoheptulose; 2-Amino-2-deoxy-D-gluconate; 2-Dehydro-3-deoxy-6-phospho-D-gluconate; Sedoheptulose 7-phosphate; D-arabino-Hex-3-ulose 6-phosphate; 2-Keto-D-gluconic acid; D-Glucosaminate-6-phosphate

[Modules complete in this genome]
- Non-phosphorylative Entner-Doudoroff pathway, gluconate/galactonate => glycerate (M00309)
- PRPP biosynthesis, ribose-5P => PRPP (M00005)
- Semi-phosphorylative Entner-Doudoroff pathway, gluconate/galactonate => glycerate-3P (M00633)
- Pentose phosphate pathway, archaea, fructose-6P => ribose-5P (M00580)

[Related pathways]
- Glycolysis / Gluconeogenesis; Pentose and glucuronate interconversions; Galactose metabolism; Purine metabolism; Pyrimidine metabolism; Histidine metabolism; Glyoxylate and dicarboxylate metabolism; Vitamin B6 metabolism
